AGORA2 Lactobacillus amylovorus GRL 1112: Citric acid cycle
Organism: Lactobacillus amylovorus GRL 1112
5 reactions and 8 genes.
Reactions are grouped by the subsystem they have in other AGORA2 strains.

reaction | equation | compartment | EC | gene rule | PMID
ITP oxaloacetate carboxy lyase adding ITP phosphoenolpyruvate forming, irreversible | ITP(3-) + Oxaloacetate => CO2 + IDP(3-) + Phosphoenolpyruvate | cytoplasm | - | g.3001.peg.2021 | -
phosphoenolpyruvate carboxykinase | ATP + Oxaloacetate => ADP + CO2 + Phosphoenolpyruvate | cytoplasm | 4.1.1.49 | 695560.3.496_20.peg | -
fumarate reductase | Fumarate + Ubiquinol-8 => Ubiquinone-8 + Succinate | cytoplasm | 1.3.99.1 | - | -
succinate dehydrogenase | FAD + Succinate <=> FADH2 + Fumarate | cytoplasm | 1.3.5.2 | g.3001.peg.948 or g.3001.peg.816 or g.3001.peg.2061 or g.3001.peg.1359 or g.3001.peg.1600 | -
Fumarase | Fumarate + H2O <=> L-malate | cytoplasm | 4.2.1.2 | 695560.3.945_36.peg | -